One subsystem of SRR9205925.asm1 (Gibbons-Lab/2021_microbiome_course_data), a genome-scale metabolic model of an organism or community that the file does not name: 36 reactions and 15 genes.
The model file names no subsystems; reactions are grouped by the subsystem or pathway that their identifiers have in BiGG, VMH, KEGG or MetaCyc, so a group may be only a fragment of its pathway.

1. Acetyl-CoA carboxylase, EC 6.4.1.2
   Acetyl-CoA + ATP + Bicarbonate => ADP + H+ + Malonyl CoA + Phosphate  (cytosol)
   Genes: k141_106_103 or k141_41_60 or k141_41_61 or k141_60_23 or k141_60_24 or (k141_109_29 and k141_60_23) or (k141_41_61 and k141_60_24) or (k141_41_62 and k141_60_23) or (k141_60_23 and k141_60_24) or (k141_60_23 and k141_60_25) or (k141_109_29 and k141_60_23 and k141_60_25)

2. Malonyl-CoA-ACP transacylase, EC 2.3.1.-, 2.3.1.0, 2.3.1.39, 2.3.1.85, 2.3.1.86
   Acyl carrier protein + Malonyl CoA <=> Coenzyme A + Malonyl-[acyl-carrier protein]  (cytosol)
   Genes: k141_135_95 or (k141_116_59 and k141_135_95)

3. Acyl-CoA dehydrogenase (hexanoyl-CoA), EC 1.3.99.3
   Flavin adenine dinucleotide oxidized + Hexanoyl-CoA (n-C6:0CoA) <=> Flavin adenine dinucleotide reduced + Trans-Hex-2-enoyl-CoA  (cytosol)
   Genes: k141_81_56

4. 3-hydroxyacyl-CoA dehydratase (3-hydroxyhexanoyl-CoA), EC 4.2.1.17, 4.2.1.74
   (S)-3-Hydroxyhexanoyl-CoA <=> H2O + Trans-Hex-2-enoyl-CoA  (cytosol)
   Genes: k141_95_22

5. Acyl-CoA dehydrogenase (octanoyl-CoA), EC 1.3.3.6, 1.3.8.7, 1.3.8.8, 1.3.99.-, 1.3.99.3
   Flavin adenine dinucleotide oxidized + Octanoyl-CoA (n-C8:0CoA) <=> Flavin adenine dinucleotide reduced + Trans-Oct-2-enoyl-CoA  (cytosol)
   Genes: k141_81_56

6. 3-hydroxyacyl-CoA dehydratase (3-hydroxyoctanoyl-CoA), EC 4.2.1.17, 4.2.1.74
   (S)-3-Hydroxyoctanoyl-CoA <=> H2O + Trans-Oct-2-enoyl-CoA  (cytosol)
   Genes: k141_95_22

7. Acyl-CoA dehydrogenase (decanoyl-CoA), EC 1.3.99.3
   Decanoyl-CoA (n-C10:0CoA) + Flavin adenine dinucleotide oxidized <=> Trans-Dec-2-enoyl-CoA + Flavin adenine dinucleotide reduced  (cytosol)
   Genes: k141_81_56

8. 3-hydroxyacyl-CoA dehydratase (3-hydroxydecanoyl-CoA), EC 4.2.1.17, 4.2.1.74
   (S)-3-Hydroxydecanoyl-CoA <=> Trans-Dec-2-enoyl-CoA + H2O  (cytosol)
   Genes: k141_95_22

9. Acyl-CoA dehydrogenase (dodecanoyl-CoA), EC 1.3.3.6, 1.3.8.7, 1.3.8.8, 1.3.99.-, 1.3.99.3
   Dodecanoyl-CoA (n-C12:0CoA) + Flavin adenine dinucleotide oxidized <=> Trans-Dodec-2-enoyl-CoA + Flavin adenine dinucleotide reduced  (cytosol)
   Genes: k141_81_56

10. 3-hydroxyacyl-CoA dehydratase (3-hydroxydodecanoyl-CoA), EC 4.2.1.17, 4.2.1.74
   (S)-3-Hydroxydodecanoyl-CoA <=> Trans-Dodec-2-enoyl-CoA + H2O  (cytosol)
   Genes: k141_95_22

11. Acyl-CoA dehydrogenase (tetradecanoyl-CoA), EC 1.3.3.6, 1.3.8.7, 1.3.8.8, 1.3.8.9, 1.3.99.-, 1.3.99.3
   Flavin adenine dinucleotide oxidized + Tetradecanoyl-CoA (n-C14:0CoA) <=> Flavin adenine dinucleotide reduced + Trans-Tetradec-2-enoyl-CoA  (cytosol)
   Genes: k141_81_56

12. 3-cis-2-trans-enoyl-CoA isomerase, EC 5.3.3.8
   Tetradecenoyl-CoA (n-C14:1CoA) <=> Trans-Tetradec-2-enoyl-CoA  (cytosol)
   Genes: k141_95_22

13. 3-hydroxyacyl-CoA dehydratase (3-hydroxytetradecanoyl-CoA), EC 4.2.1.17, 4.2.1.74
   (S)-3-Hydroxytetradecanoyl-CoA <=> H2O + Trans-Tetradec-2-enoyl-CoA  (cytosol)
   Genes: k141_95_22

14. Acyl-CoA dehydrogenase (hexadecanoyl-CoA), EC 1.3.3.6, 1.3.8.7, 1.3.8.8, 1.3.8.9, 1.3.99.-, 1.3.99.3
   Flavin adenine dinucleotide oxidized + Palmitoyl-CoA (n-C16:0CoA) <=> Flavin adenine dinucleotide reduced + Trans-Hexadec-2-enoyl-CoA  (cytosol)
   Genes: k141_81_56

15. 3-cis-2-trans-enoyl-CoA isomerase, EC 5.3.3.8
   Hexadecenoyl-CoA (n-C16:1CoA) <=> Trans-Hexadec-2-enoyl-CoA  (cytosol)
   Genes: k141_95_22

16. 3-hydroxyacyl-CoA dehydratase (3-hydroxyhexadecanoyl-CoA), EC 4.2.1.17, 4.2.1.74
   (S)-3-Hydroxyhexadecanoyl-CoA <=> H2O + Trans-Hexadec-2-enoyl-CoA  (cytosol)
   Genes: k141_95_22

17. Acyl-CoA dehydrogenase (octadecanoyl-CoA)
   Flavin adenine dinucleotide oxidized + Stearoyl-CoA (n-C18:0CoA) <=> Flavin adenine dinucleotide reduced + Trans-Octadec-2-enoyl-CoA  (cytosol)
   Genes: k141_81_56

18. 3-cis-2-trans-enoyl-CoA isomerase, EC 5.3.3.8
   Octadecenoyl-CoA (n-C18:1CoA) <=> Trans-Octadec-2-enoyl-CoA  (cytosol)
   Genes: k141_95_22

19. 3-hydroxyacyl-CoA dehydratase (3-hydroxyoctadecanoyl-CoA), EC 4.2.1.134, 4.2.1.17
   (S)-3-Hydroxyoctadecanoyl-CoA <=> H2O + Trans-Octadec-2-enoyl-CoA  (cytosol)
   Genes: k141_95_22

20. 3-hydroxyacyl-CoA dehydratase (3-hydroxybutanoyl-CoA), EC 4.2.1.150, 4.2.1.17, 4.2.1.55
   (S)-3-Hydroxybutanoyl-CoA <=> Crotonoyl-CoA + H2O  (cytosol)
   Genes: k141_95_22

21. Acyl-CoA dehydrogenase (butanoyl-CoA)
   Crotonoyl-CoA + Flavin adenine dinucleotide reduced => Butanoyl-CoA + Flavin adenine dinucleotide oxidized  (cytosol)
   Genes: k141_81_56 or k141_81_57 or k141_81_58

22. Acetyl-CoA C-acyltransferase (butanoyl-CoA) (r), EC 2.3.1.16, 2.3.1.9
   Acetyl-CoA + Butanoyl-CoA <=> 3-Oxohexanoyl-CoA + Coenzyme A  (cytosol)

23. Acyl-CoA dehydrogenase (butanoyl-CoA), EC 1.3.3.6, 1.3.8.1, 1.3.8.7, 1.3.99.-, 1.3.99.3
   Butanoyl-CoA + Flavin adenine dinucleotide oxidized => Crotonoyl-CoA + Flavin adenine dinucleotide reduced  (cytosol)
   Genes: k141_81_56

24. 3-hydroxyacyl-CoA dehydrogenase (acetoacetyl-CoA), EC 1.1.1.35
   (S)-3-Hydroxybutanoyl-CoA + Nicotinamide adenine dinucleotide => Acetoacetyl-CoA + H+ + Nicotinamide adenine dinucleotide - reduced  (cytosol)
   Genes: k141_35_67

25. 3-hydroxyacyl-CoA dehydrogenase (3-oxohexanoyl-CoA), EC 1.1.1.211, 1.1.1.35
   (S)-3-Hydroxyhexanoyl-CoA + Nicotinamide adenine dinucleotide => 3-Oxohexanoyl-CoA + H+ + Nicotinamide adenine dinucleotide - reduced  (cytosol)
   Genes: k141_35_67

26. 3-hydroxyacyl-CoA dehydrogenase (3-oxooctanoyl-CoA), EC 1.1.1.211, 1.1.1.35
   (S)-3-Hydroxyoctanoyl-CoA + Nicotinamide adenine dinucleotide => 3-Oxooctanoyl-CoA + H+ + Nicotinamide adenine dinucleotide - reduced  (cytosol)
   Genes: k141_35_67

27. 3-hydroxyacyl-CoA dehydrogenase (3-oxodecanoyl-CoA), EC 1.1.1.211, 1.1.1.35
   (S)-3-Hydroxydecanoyl-CoA + Nicotinamide adenine dinucleotide => 3-Oxodecanoyl-CoA + H+ + Nicotinamide adenine dinucleotide - reduced  (cytosol)
   Genes: k141_35_67

28. 3-hydroxyacyl-CoA dehydrogenase (3-oxododecanoyl-CoA), EC 1.1.1.211, 1.1.1.35
   (S)-3-Hydroxydodecanoyl-CoA + Nicotinamide adenine dinucleotide => 3-Oxododecanoyl-CoA + H+ + Nicotinamide adenine dinucleotide - reduced  (cytosol)
   Genes: k141_35_67

29. 3-hydroxyacyl-CoA dehydrogenase (3-oxotetradecanoyl-CoA), EC 1.1.1.211, 1.1.1.35
   (S)-3-Hydroxytetradecanoyl-CoA + Nicotinamide adenine dinucleotide => 3-Oxotetradecanoyl-CoA + H+ + Nicotinamide adenine dinucleotide - reduced  (cytosol)
   Genes: k141_35_67

30. Acetyl-CoA C-acyltransferase (3-oxovaleryl-CoA)
   Acetyl-CoA + Propanoyl-CoA <=> 3-Ocopentanoyl-CoA + Coenzyme A  (cytosol)

31. 3-hydroxyacyl-CoA dehydrogenase (3-hydroxyacyl-CoA dehydrogenase (3-oxovaleryl-CoA))
   3-Ocopentanoyl-CoA + H+ + Nicotinamide adenine dinucleotide - reduced <=> 3-Hydroxypentoyl-CoA + Nicotinamide adenine dinucleotide  (cytosol)
   Genes: k141_35_67

32. 3-hydroxyacyl-CoA dehydratase (3-hydroxypentanoyl-CoA)
   3-Hydroxypentoyl-CoA <=> H2O + Pent-2-enoyl-CoA  (cytosol)
   Genes: k141_95_22

33. 3-hydroxyacyl-CoA dehydrogenase (3-oxohexadecanoyl-CoA), EC 1.1.1.211, 1.1.1.35
   3-Oxohexadecanoyl-CoA + H+ + Nicotinamide adenine dinucleotide - reduced <=> (S)-3-Hydroxyhexadecanoyl-CoA + Nicotinamide adenine dinucleotide  (cytosol)

34. 3-hydroxyacyl-CoA dehydrogenase (3-oxohexadecanoyl-CoA), EC 1.1.1.211, 1.1.1.35
   (S)-3-Hydroxyhexadecanoyl-CoA + Nicotinamide adenine dinucleotide => 3-Oxohexadecanoyl-CoA + H+ + Nicotinamide adenine dinucleotide - reduced  (cytosol)
   Genes: k141_35_67

35. 3-hydroxyacyl-CoA dehydrogenase (3-oxooctadecanoyl-CoA), peroxisomal, EC 1.1.1.35
   3-Oxooctadecanoyl-CoA + H+ + Nicotinamide adenine dinucleotide - reduced <=> (S)-3-Hydroxyoctadecanoyl-CoA + Nicotinamide adenine dinucleotide  (cytosol)

36. 3-hydroxyacyl-CoA dehydrogenase (3-oxooctadecanoyl-CoA), EC 1.1.1.35
   (S)-3-Hydroxyoctadecanoyl-CoA + Nicotinamide adenine dinucleotide => 3-Oxooctadecanoyl-CoA + H+ + Nicotinamide adenine dinucleotide - reduced  (cytosol)
   Genes: k141_95_22

Subsystem: Membrane Lipid Metabolism